Lyngbya_aestuarii_BL_J01_net_KBase_model (jackmeersman/ComputationalBiologyResearch): Propanoate metabolism
Organism: Lyngbya aestuarii
10 reactions and 8 genes.
The model file names no subsystems; reactions are grouped by the subsystem or pathway that their identifiers have in BiGG, VMH, KEGG or MetaCyc, so a group may be only a fragment of its pathway.

1. (S)-2-Methyl-3-oxopropanoyl-CoA:pyruvate carboxyltransferase, EC 2.1.3.1
   Pyruvate + D-methylmalonyl-CoA <-> Oxaloacetate + Propionyl-CoA  (cytosol_0)
   Genes: kb|g.210635.CDS.5923

2. Malonyl CoA pyruvate carboxytransferase, EC 2.1.3.1
   Pyruvate + Malonyl-CoA <-> Acetyl-CoA + Oxaloacetate  (cytosol_0)
   Genes: kb|g.210635.CDS.5923

3. propanoyl CoA phosphate propanoyltransferase, EC 2.3.1.-, 2.3.1.222, 2.3.1.8
   Phosphate + Propionyl-CoA <-> CoA + Propionyl phosphate  (cytosol_0)
   Genes: kb|g.210635.CDS.5106

4. ATP propanoate phosphotransferase, EC 2.7.2.1, 2.7.2.15
   ATP + Propionate <-> ADP + Propionyl phosphate  (cytosol_0)
   Genes: kb|g.210635.CDS.4551

5. Propanoate:CoA ligase (ADP-forming), EC 6.2.1.13
   ATP + CoA + Propionate <-> ADP + Phosphate + Propionyl-CoA  (cytosol_0)
   Genes: kb|g.210635.CDS.996

6. 3 oxopropanoate NADP oxidoreductase CoA malonylating, EC 1.2.1.-, 1.2.1.18, 1.2.1.75
   NADP + CoA + 3-Oxopropanoate <-> NADPH + H+ + Malonyl-CoA  (cytosol_0)
   Genes: kb|g.210635.CDS.2780

7. glycerone phosphate phosphate lyase methylglyoxal forming, EC 4.2.3.3
   Glycerone-phosphate -> Phosphate + 2-Oxopropanal  (cytosol_0)
   Genes: kb|g.210635.CDS.2682 or kb|g.210635.CDS.1615

8. ATP propanoate adenylyltransferase, EC 6.2.1.1, 6.2.1.17
   PPi + Propionyladenylate -> ATP + Propionate  (cytosol_0)
   Genes: kb|g.210635.CDS.996

9. Propionyladenylate CoA propionyltransferase, EC 6.2.1.1, 6.2.1.17
   CoA + Propionyladenylate -> AMP + H+ + Propionyl-CoA  (cytosol_0)
   Genes: kb|g.210635.CDS.996

10. 2-Hydroxybutyrate:NAD+ oxidoreductase, EC 1.1.1.27
   NAD + 2-Hydroxybutyrate <-> NADH + H+ + 2-Oxobutyrate  (cytosol_0)
   Genes: kb|g.210635.CDS.1434

Genes: kb|g.210635.CDS.5923, kb|g.210635.CDS.2780, kb|g.210635.CDS.2682, kb|g.210635.CDS.1615, kb|g.210635.CDS.5106, kb|g.210635.CDS.996, kb|g.210635.CDS.4551, kb|g.210635.CDS.1434